2-Oxocarboxylic acid metabolism - Geotalea uraniireducens
KEGG pathway gur01210
Organism: Geotalea uraniireducens (Prokaryotes > Bacteria > Thermodesulfobacteriota > Geotalea)
Projected from a reference pathway through KEGG orthologs, so not all of it need apply to this organism.
Class: Pathway map

Valine/isoleucine biosynthesis, pyruvate => valine / 2-oxobutanoate => isoleucine (module M00019, complete in this genome)
Step 1: Pyruvate => (S)-2-Acetolactate. (S)-2-Acetolactate + CO2 <=> 2 Pyruvate (R00226, EC 2.2.1.6). Catalysed by acetolactate synthase I/II/III large subunit: Gura_0620, Gura_3720; acetolactate synthase I/III small subunit: Gura_3719.
Step 2: (S)-2-Acetolactate <=> 3-Hydroxy-3-methyl-2-oxobutanoic acid (R05071, EC 1.1.1.86). Catalysed by ketol-acid reductoisomerase: Gura_3718.
Step 3: 3-Hydroxy-3-methyl-2-oxobutanoic acid => (R)-2,3-Dihydroxy-3-methylbutanoate. (R)-2,3-Dihydroxy-3-methylbutanoate + NADP+ <=> 3-Hydroxy-3-methyl-2-oxobutanoic acid + NADPH + H+ (R04440, EC 1.1.1.86). Catalysed by ketol-acid reductoisomerase: Gura_3718.
* Alternative to steps 2-3: (S)-2-Acetolactate => (R)-2,3-Dihydroxy-3-methylbutanoate. (R)-2,3-Dihydroxy-3-methylbutanoate + NADP+ <=> (S)-2-Acetolactate + NADPH + H+ (R04439, EC 1.1.1.86). Catalysed by ketol-acid reductoisomerase: Gura_3718.
Step 4: (R)-2,3-Dihydroxy-3-methylbutanoate => 3-Methyl-2-oxobutanoic acid. (R)-2,3-Dihydroxy-3-methylbutanoate <=> 3-Methyl-2-oxobutanoic acid + H2O (R04441, EC 4.2.1.9). Catalysed by dihydroxy-acid dehydratase: Gura_3721.
Step 5: 3-Methyl-2-oxobutanoic acid <=> L-Valine. L-Valine + 2-Oxoglutarate <=> 3-Methyl-2-oxobutanoic acid + L-Glutamate (R01214, EC 2.6.1.42). Catalysed by branched-chain amino acid aminotransferase: Gura_3951.
Step 6: New starting compound: 2-Oxobutanoate => (S)-2-Aceto-2-hydroxybutanoate. Pyruvate + 2-Oxobutanoate <=> (S)-2-Aceto-2-hydroxybutanoate + CO2 (R08648, EC 2.2.1.6). Catalysed by acetolactate synthase I/II/III large subunit: Gura_0620, Gura_3720; acetolactate synthase I/III small subunit: Gura_3719.
Step 7: (S)-2-Aceto-2-hydroxybutanoate <=> (R)-3-Hydroxy-3-methyl-2-oxopentanoate (R05069, EC 1.1.1.86). Catalysed by ketol-acid reductoisomerase: Gura_3718.
Step 8: (R)-3-Hydroxy-3-methyl-2-oxopentanoate => (R)-2,3-Dihydroxy-3-methylpentanoate. (R)-2,3-Dihydroxy-3-methylpentanoate + NADP+ <=> (R)-3-Hydroxy-3-methyl-2-oxopentanoate + NADPH + H+ (R05068, EC 1.1.1.86). Catalysed by ketol-acid reductoisomerase: Gura_3718.
Step 9: (R)-2,3-Dihydroxy-3-methylpentanoate => (S)-3-Methyl-2-oxopentanoic acid. (R)-2,3-Dihydroxy-3-methylpentanoate <=> (S)-3-Methyl-2-oxopentanoic acid + H2O (R05070, EC 4.2.1.9). Catalysed by dihydroxy-acid dehydratase: Gura_3721.
Step 10: (S)-3-Methyl-2-oxopentanoic acid <=> L-Isoleucine. L-Isoleucine + 2-Oxoglutarate <=> (S)-3-Methyl-2-oxopentanoic acid + L-Glutamate (R02199, EC 2.6.1.42). Catalysed by branched-chain amino acid aminotransferase: Gura_3951.

Citrate cycle, first carbon oxidation, oxaloacetate => 2-oxoglutarate (module M00010, complete in this genome)
Step 1: Oxaloacetate + Acetyl-CoA => Citrate. Citrate + CoA <=> Acetyl-CoA + H2O + Oxaloacetate (R00351, EC 2.3.3.1, 2.3.3.5). Catalysed by citrate synthase: Gura_1576; 2-methylcitrate synthase: Gura_0072.
Step 2: Citrate => Isocitrate. Citrate <=> cis-Aconitate + H2O (R01325, EC 4.2.1.3). Catalysed by aconitate hydratase: Gura_1265; aconitate hydratase 2 / 2-methylisocitrate dehydratase: Gura_1939. Then: Isocitrate <=> cis-Aconitate + H2O (R01900, EC 4.2.1.3). Catalysed by aconitate hydratase: Gura_1265; aconitate hydratase 2 / 2-methylisocitrate dehydratase: Gura_1939. Alternatively: Citrate <=> Isocitrate (R01324, EC 4.2.1.3). Catalysed by aconitate hydratase: Gura_1265; aconitate hydratase 2 / 2-methylisocitrate dehydratase: Gura_1939.
Step 3: Isocitrate => 2-Oxoglutarate. Isocitrate + NADP+ <=> Oxalosuccinate + NADPH + H+ (R01899, EC 1.1.1.42). Catalysed by isocitrate dehydrogenase: Gura_2194. Then: Oxalosuccinate <=> 2-Oxoglutarate + CO2 (R00268, EC 1.1.1.42). Catalysed by isocitrate dehydrogenase: Gura_2194. Alternatively: Isocitrate + NADP+ <=> 2-Oxoglutarate + CO2 + NADPH + H+ (R00267, EC 1.1.1.42). Catalysed by isocitrate dehydrogenase: Gura_2194.

Ornithine biosynthesis, glutamate => ornithine (module M00028, complete in this genome)
Step 1: L-Glutamate => N-Acetyl-L-glutamate. Acetyl-CoA + L-Glutamate <=> CoA + N-Acetyl-L-glutamate (R00259, EC 2.3.1.1). Catalysed by amino-acid N-acetyltransferase: Gura_1708; glutamate N-acetyltransferase / amino-acid N-acetyltransferase: Gura_1795.
Step 2: N-Acetyl-L-glutamate => N-Acetyl-L-glutamate 5-phosphate. ATP + N-Acetyl-L-glutamate <=> ADP + N-Acetyl-L-glutamate 5-phosphate (R02649, EC 2.7.2.8). Catalysed by acetylglutamate kinase: Gura_0225.
Step 3: N-Acetyl-L-glutamate 5-phosphate => N-Acetyl-L-glutamate 5-semialdehyde. N-Acetyl-L-glutamate 5-semialdehyde + Orthophosphate + NADP+ <=> N-Acetyl-L-glutamate 5-phosphate + NADPH + H+ (R03443, EC 1.2.1.38). Catalysed by N-acetyl-gamma-glutamyl-phosphate reductase: Gura_1051.
Step 4: N-Acetyl-L-glutamate 5-semialdehyde => N-Acetylornithine. N-Acetylornithine + 2-Oxoglutarate <=> N-Acetyl-L-glutamate 5-semialdehyde + L-Glutamate (R02283, EC 2.6.1.11). Catalysed by acetylornithine/N-succinyldiaminopimelate aminotransferase: Gura_0226.
Step 5: N-Acetylornithine => L-Ornithine. N-Acetylornithine + H2O <=> Acetate + L-Ornithine (R00669, EC 3.5.1.16). Catalysed by acetylornithine deacetylase: Gura_4337. Alternatively: N-Acetylornithine + L-Glutamate <=> L-Ornithine + N-Acetyl-L-glutamate (R02282, EC 2.3.1.35). Catalysed by glutamate N-acetyltransferase / amino-acid N-acetyltransferase: Gura_1795.

Leucine biosynthesis, 2-oxoisovalerate => 2-oxoisocaproate (module M00432, complete in this genome)
Step 1: 3-Methyl-2-oxobutanoic acid + Acetyl-CoA => alpha-Isopropylmalate. alpha-Isopropylmalate + CoA <=> Acetyl-CoA + 3-Methyl-2-oxobutanoic acid + H2O (R01213, EC 2.3.3.13). Catalysed by 2-isopropylmalate synthase: Gura_2317, Gura_3715.
Step 2: alpha-Isopropylmalate => (2R,3S)-3-Isopropylmalate. alpha-Isopropylmalate <=> 2-Isopropylmaleate + H2O (R03968, EC 4.2.1.33). Catalysed by 3-isopropylmalate/(R)-2-methylmalate dehydratase large subunit: Gura_3709; 3-isopropylmalate/(R)-2-methylmalate dehydratase small subunit: Gura_3708. Then: (2R,3S)-3-Isopropylmalate <=> 2-Isopropylmaleate + H2O (R04001, EC 4.2.1.33). Catalysed by 3-isopropylmalate/(R)-2-methylmalate dehydratase large subunit: Gura_3709; 3-isopropylmalate/(R)-2-methylmalate dehydratase small subunit: Gura_3708.
Step 3: (2R,3S)-3-Isopropylmalate => 4-Methyl-2-oxopentanoate. (2R,3S)-3-Isopropylmalate + NAD+ <=> (2S)-2-Isopropyl-3-oxosuccinate + NADH + H+ (R04426, EC 1.1.1.85). Catalysed by 3-isopropylmalate dehydrogenase: Gura_1045. Then: 4-Methyl-2-oxopentanoate + CO2 <=> (2S)-2-Isopropyl-3-oxosuccinate (R01652). Non-enzymatic.

Pyruvate oxidation, pyruvate => acetyl-CoA (module M00307, complete in this genome)
Step 1: Pyruvate + Thiamin diphosphate => 2-(alpha-Hydroxyethyl)thiamine diphosphate. Pyruvate + Thiamin diphosphate <=> 2-(alpha-Hydroxyethyl)thiamine diphosphate + CO2 (R00014, EC 1.2.4.1, 2.2.1.6). Catalysed by pyruvate dehydrogenase E1 component subunit alpha: Gura_1266, Gura_1609, Gura_2900; pyruvate dehydrogenase E1 component subunit beta: Gura_1267, Gura_1610, Gura_2899; acetolactate synthase I/II/III large subunit: Gura_0620, Gura_3720; acetolactate synthase I/III small subunit: Gura_3719.
Step 2: 2-(alpha-Hydroxyethyl)thiamine diphosphate + Enzyme N6-(lipoyl)lysine <=> [Dihydrolipoyllysine-residue acetyltransferase] S-acetyldihydrolipoyllysine + Thiamin diphosphate (R03270, EC 1.2.4.1). Catalysed by pyruvate dehydrogenase E1 component subunit alpha: Gura_1266, Gura_1609, Gura_2900; pyruvate dehydrogenase E1 component subunit beta: Gura_1267, Gura_1610, Gura_2899.
Step 3: [Dihydrolipoyllysine-residue acetyltransferase] S-acetyldihydrolipoyllysine => Acetyl-CoA + Enzyme N6-(dihydrolipoyl)lysine. Acetyl-CoA + Enzyme N6-(dihydrolipoyl)lysine <=> CoA + [Dihydrolipoyllysine-residue acetyltransferase] S-acetyldihydrolipoyllysine (R02569, EC 2.3.1.12). Catalysed by pyruvate dehydrogenase E2 component (dihydrolipoyllysine-residue acetyltransferase): Gura_1268, Gura_1611, Gura_2898.
* Alternative to steps 1-3: Pyruvate => Acetyl-CoA. Pyruvate + CoA + NAD+ <=> Acetyl-CoA + CO2 + NADH + H+ (R00209, EC 1.2.1.104). Catalysed by pyruvate dehydrogenase E1 component subunit alpha: Gura_1266, Gura_1609, Gura_2900; pyruvate dehydrogenase E1 component subunit beta: Gura_1267, Gura_1610, Gura_2899; dihydrolipoyl dehydrogenase: Gura_1264; pyruvate dehydrogenase E2 component (dihydrolipoyllysine-residue acetyltransferase): Gura_1268, Gura_1611, Gura_2898. Alternatively: 2 Reduced ferredoxin + Acetyl-CoA + CO2 + 2 H+ <=> 2 Oxidized ferredoxin + Pyruvate + CoA (R01196, EC 1.2.7.1, 1.2.7.11). Catalysed by 2-oxoglutarate/2-oxoacid ferredoxin oxidoreductase subunit alpha: Gura_2191, Gura_2239; 2-oxoglutarate/2-oxoacid ferredoxin oxidoreductase subunit beta: Gura_2190, Gura_2238; pyruvate-ferredoxin/flavodoxin oxidoreductase: Gura_3483, Gura_4330. Alternatively: Pyruvate + CoA + Oxidized flavodoxin <=> Acetyl-CoA + CO2 + Reduced flavodoxin (R10866, EC 1.2.8.1). Catalysed by pyruvate-ferredoxin/flavodoxin oxidoreductase: Gura_3483, Gura_4330.
Step 4: Enzyme N6-(dihydrolipoyl)lysine => Enzyme N6-(lipoyl)lysine. Enzyme N6-(dihydrolipoyl)lysine + NAD+ <=> Enzyme N6-(lipoyl)lysine + NADH + H+ (R07618, EC 1.8.1.4). Catalysed by dihydrolipoyl dehydrogenase: Gura_1264.

Isoleucine biosynthesis, pyruvate => 2-oxobutanoate (module M00535, partly present)
Step 1: Pyruvate => (R)-2-Methylmalate. Reaction R07399. No gene is listed for this step.
Step 2: (R)-2-Methylmalate => 2-Methylmaleate. (R)-2-Methylmalate <=> 2-Methylmaleate + H2O (R03896, EC 4.2.1.35). Catalysed by 3-isopropylmalate/(R)-2-methylmalate dehydratase large subunit: Gura_3709; 3-isopropylmalate/(R)-2-methylmalate dehydratase small subunit: Gura_3708.
Step 3: 2-Methylmaleate => D-erythro-3-Methylmalate. 2-Methylmaleate + H2O <=> D-erythro-3-Methylmalate (R03898, EC 4.2.1.35). Catalysed by 3-isopropylmalate/(R)-2-methylmalate dehydratase large subunit: Gura_3709; 3-isopropylmalate/(R)-2-methylmalate dehydratase small subunit: Gura_3708.
Step 4: D-erythro-3-Methylmalate => 2-Oxobutanoate. 2-Oxobutanoate + CO2 + NADH + H+ <=> D-erythro-3-Methylmalate + NAD+ (R00994, EC 1.1.1.85). Catalysed by 3-isopropylmalate dehydrogenase: Gura_1045.

Further reactions
* L-Aspartate => 4-Phospho-L-aspartate. ATP + L-Aspartate <=> ADP + 4-Phospho-L-aspartate (R00480, EC 2.7.2.4). Catalysed by aspartate kinase: Gura_2318.
* 4-Phospho-L-aspartate => L-Aspartate 4-semialdehyde. L-Aspartate 4-semialdehyde + Orthophosphate + NADP+ <=> 4-Phospho-L-aspartate + NADPH + H+ (R02291, EC 1.2.1.11). Catalysed by aspartate-semialdehyde dehydrogenase: Gura_1046, Gura_1047.
* Links 2-Oxoglutarate + L-Phenylalanine and L-Glutamate + Phenylpyruvate. L-Phenylalanine + 2-Oxoglutarate <=> Phenylpyruvate + L-Glutamate (R00694, EC 2.6.1.1). Catalysed by aspartate aminotransferase: Gura_2501; aspartate aminotransferase: Gura_3354.
* Links 2-Oxoglutarate + L-Tyrosine and L-Glutamate + 3-(4-Hydroxyphenyl)pyruvate. L-Tyrosine + 2-Oxoglutarate <=> 3-(4-Hydroxyphenyl)pyruvate + L-Glutamate (R00734, EC 2.6.1.1). Catalysed by aspartate aminotransferase: Gura_2501; aspartate aminotransferase: Gura_3354.
* 2-Oxoglutarate => Succinyl-CoA. 2 Reduced ferredoxin + Succinyl-CoA + CO2 + 2 H+ <=> 2 Oxidized ferredoxin + 2-Oxoglutarate + CoA (R01197, EC 1.2.7.11, 1.2.7.3). Catalysed by 2-oxoglutarate/2-oxoacid ferredoxin oxidoreductase subunit alpha: Gura_2191, Gura_2239; 2-oxoglutarate/2-oxoacid ferredoxin oxidoreductase subunit beta: Gura_2190, Gura_2238; 2-oxoglutarate ferredoxin oxidoreductase subunit delta: Gura_2192, Gura_2240; 2-oxoglutarate ferredoxin oxidoreductase subunit gamma: Gura_2189, Gura_2237.
* 2-Oxoglutarate => Succinyl-CoA. 2-Oxoglutarate + CoA + NAD+ <=> Succinyl-CoA + CO2 + NADH + H+ (R08549, EC 1.2.1.105). Catalysed by 2-oxoglutarate dehydrogenase E1 component: Gura_1260; dihydrolipoyl dehydrogenase: Gura_1264; 2-oxoglutarate dehydrogenase E2 component (dihydrolipoamide succinyltransferase): Gura_1261.
* 2-Oxoadipate => Glutaryl-CoA. 2-Oxoadipate + CoA + NAD+ <=> Glutaryl-CoA + CO2 + NADH + H+ (R01933, EC 1.2.1.-). Catalysed by dihydrolipoyl dehydrogenase: Gura_1264; 2-oxoglutarate dehydrogenase E2 component (dihydrolipoamide succinyltransferase): Gura_1261.
* 3-Methyl-2-oxobutanoic acid => 2-Methylpropanoyl-CoA. 3-Methyl-2-oxobutanoic acid + CoA + NAD+ <=> 2-Methylpropanoyl-CoA + CO2 + NADH + H+ (R01210, EC 1.2.1.25). Catalysed by dihydrolipoyl dehydrogenase: Gura_1264.
* 2-Oxobutanoate <=> (S)-2-Aminobutanoate. (S)-2-Aminobutanoate + 2-Oxoglutarate <=> 2-Oxobutanoate + L-Glutamate (R10991, EC 2.6.1.42). Catalysed by branched-chain amino acid aminotransferase: Gura_3951.
* (S)-3-Methyl-2-oxopentanoic acid => (S)-2-Methylbutanoyl-CoA. (S)-3-Methyl-2-oxopentanoic acid + CoA + NAD+ <=> (S)-2-Methylbutanoyl-CoA + CO2 + NADH + H+ (R03171, EC 1.2.1.25). Catalysed by dihydrolipoyl dehydrogenase: Gura_1264.
* Oxaloacetate <=> L-Aspartate. L-Aspartate + 2-Oxoglutarate <=> Oxaloacetate + L-Glutamate (R00355, EC 2.6.1.1). Catalysed by aspartate aminotransferase: Gura_2501; aspartate aminotransferase: Gura_3354.
* alpha-Isopropylmalate => (2R,3S)-3-Isopropylmalate. (2R,3S)-3-Isopropylmalate <=> alpha-Isopropylmalate (R10170, EC 4.2.1.33). Catalysed by 3-isopropylmalate/(R)-2-methylmalate dehydratase large subunit: Gura_3709; 3-isopropylmalate/(R)-2-methylmalate dehydratase small subunit: Gura_3708.
* (2R,3S)-3-Isopropylmalate => 4-Methyl-2-oxopentanoate. (2R,3S)-3-Isopropylmalate + NAD+ <=> 4-Methyl-2-oxopentanoate + CO2 + NADH + H+ (R10052, EC 1.1.1.85). Catalysed by 3-isopropylmalate dehydrogenase: Gura_1045.
* 4-Methyl-2-oxopentanoate <=> L-Leucine. L-Leucine + 2-Oxoglutarate <=> 4-Methyl-2-oxopentanoate + L-Glutamate (R01090, EC 2.6.1.42). Catalysed by branched-chain amino acid aminotransferase: Gura_3951.
* 4-Methyl-2-oxopentanoate => 3-Methylbutanoyl-CoA. 4-Methyl-2-oxopentanoate + CoA + NAD+ <=> 3-Methylbutanoyl-CoA + CO2 + NADH + H+ (R01651, EC 1.2.1.25). Catalysed by dihydrolipoyl dehydrogenase: Gura_1264.
* 2-(2'-Methylthio)ethylmalic acid <=> 3-(2'-Methylthio)ethylmalic acid (R08620, EC 4.2.1.170). Catalysed by 3-isopropylmalate/(R)-2-methylmalate dehydratase large subunit: Gura_3709.
* Links 2-Oxo-5-methylthiopentanoic acid and Homomethionine. 2-Oxo-5-methylthiopentanoic acid + L-Amino acid <=> Homomethionine + 2-Oxo acid (R08622, EC 2.6.1.-). Catalysed by branched-chain amino acid aminotransferase: Gura_3951.
* 2-(3'-Methylthio)propylmalic acid <=> 3-(3'-Methylthio)propylmalic acid (R08624, EC 4.2.1.170). Catalysed by 3-isopropylmalate/(R)-2-methylmalate dehydratase large subunit: Gura_3709.
* Links 2-Oxo-6-methylthiohexanoic acid and Dihomomethionine. 2-Oxo-6-methylthiohexanoic acid + L-Amino acid <=> Dihomomethionine + 2-Oxo acid (R08626, EC 2.6.1.-). Catalysed by branched-chain amino acid aminotransferase: Gura_3951.
* 2-(4'-Methylthio)butylmalic acid <=> 3-(4'-Methylthio)butylmalic acid (R08628, EC 4.2.1.170). Catalysed by 3-isopropylmalate/(R)-2-methylmalate dehydratase large subunit: Gura_3709.
* 2-(5'-Methylthio)pentylmalic acid <=> 3-(5'-Methylthio)pentylmalic acid (R08634, EC 4.2.1.170). Catalysed by 3-isopropylmalate/(R)-2-methylmalate dehydratase large subunit: Gura_3709.
* 2-(6'-Methylthio)hexylmalic acid <=> 3-(6'-Methylthio)hexylmalic acid (R08641, EC 4.2.1.170). Catalysed by 3-isopropylmalate/(R)-2-methylmalate dehydratase large subunit: Gura_3709.
* 2-(7'-Methylthio)heptylmalic acid <=> 3-(7'-Methylthio)heptylmalic acid (R08645, EC 4.2.1.170). Catalysed by 3-isopropylmalate/(R)-2-methylmalate dehydratase large subunit: Gura_3709.

Modules complete in this genome
* Valine/isoleucine biosynthesis, pyruvate => valine / 2-oxobutanoate => isoleucine (M00019)
* Ornithine biosynthesis, glutamate => ornithine (M00028)
* Citrate cycle, first carbon oxidation, oxaloacetate => 2-oxoglutarate (M00010)
* Citrate cycle, second carbon oxidation, 2-oxoglutarate => oxaloacetate (M00011)
* Leucine biosynthesis, 2-oxoisovalerate => 2-oxoisocaproate (M00432)
* Pyruvate oxidation, pyruvate => acetyl-CoA (M00307)
